One subsystem of AGORA2 Staphylococcus epidermidis NIH05005, a genome-scale metabolic model of Staphylococcus epidermidis NIH05005, version 2.01: 82 reactions and 47 genes.

1. R07384
   CMP + 2 H+ + Plasmenylethanolamine <-> 1-Alkenyl-2-acylglycerol + CDP-ethanolamine(1-)  (cytosol)
   Genes: WP_002446226.1 or HMPREF9974_RS07180

2. CDP-glycerol polyglycerophosphate glycerophosphotransferase
   N-Acetyl-beta-D-mannosaminyl-1,4-N-acetyl-D- glucosaminyldiphosphoundecaprenol + 45 CDPglycerol <-> 45 CMP + 45 H+ + Prenol-45n teichoic acid  (cytosol)
   Genes: HMPREF9974_RS11450 and (HMPREF9974_RS0111820 or HMPREF9974_RS0111815)

3. D-alanine-polyphosphoribitol ligase
   45 D-alanine + 45 ATP + Prenol-45n teichoic acid -> 45 AMP + 45 H2O + 45 Diphosphate + Prenol-45n teichoic acid-alanine substituted  (cytosol)
   Genes: HMPREF9974_RS02000 and HMPREF9974_RS02015 and (dltC or HMPREF9974_RS02010) and HMPREF9974_RS02005

4. Teichoic acid D-alanine substituted export
   Peptidoglycan polymer (n-1 subunits) + Prenol-45n teichoic acid-alanine substituted <-> glycerol teichoic acid (n=45), linked, D-ala substituted + Undecaprenyl phosphate  (cytosol)
   Genes: (HMPREF9974_RS03980 or HMPREF9974_RS11445) and (HMPREF9974_RS03975 or HMPREF9974_RS11440)

5. UDP-N-acetylglucosamine:undecaprenylphosphate N-acetylglucosamine -1-phosphate transferase, EC 2.7.8.33
   UDP-N-acetyl-alpha-D-glucosamine(2-) + Undecaprenyl phosphate -> UMP + Undecaprenyl diphospho N-acetyl-glucosamine  (cytosol)
   Genes: HMPREF9974_RS10640

6. Minor teichoic acid synthesis (n=30)
   H2O + 30 UDP-N-acetyl-D-galactosamine(2-) + 30 UDPglucose <-> minor teichoic acid (acetylgalactosamine glucose phosphate, n=30) + 30 UDP + 30 UMP  (cytosol)
   Genes: HMPREF9974_RS00410

7. phospho-N-acetylmuramoyl-pentapeptide-transferase (gamma-glutamate), EC 2.7.8.13
   UDP-N-acetylmuramoyl-L-alanyl-gamma-D-glutamyl-L-lysyl-D-alanyl-D-alanine + Undecaprenyl phosphate -> Undecaprenyl-diphospho-N-acetylmuramoyl-L-alanyl-gamma-D-glutamyl-L-lysyl-D-alanyl-D-alanine + UMP  (cytosol)
   Genes: HMPREF9974_RS07180 or WP_002446226.1

8. UDP-N-acetylglucosamine-N-acetylmuramyl-(pentapeptide)pyrophosphoryl-undecaprenol N-acetylglucosamine transferase, EC 2.4.1.227
   Undecaprenyl-diphospho-N-acetylmuramoyl-L-alanyl-gamma-D-glutamyl-L-lysyl-D-alanyl-D-alanine + UDP-N-acetyl-alpha-D-glucosamine(2-) -> H+ + Undecaprenyl-diphospho-N-acetylmuramoyl-(N-acetylglucosamine)-L-alanyl-gamma-D-glutamyl-L-lysyl-D-alanyl-D-alanine + UDP  (cytosol)
   Genes: HMPREF9974_RS09320 or WP_002467698.1

9. glutamine synthetase (uaaGgla), EC 6.3.1.2
   ATP + Ammonium + Undecaprenyl-diphospho-N-acetylmuramoyl-(N-acetylglucosamine)-L-alanyl-gamma-D-glutamyl-L-lysyl-D-alanyl-D-alanine -> ADP + H+ + phosphate + Undecaprenyl-diphospho-N-acetylmuramoyl-(N-acetylglucosamine)-L-alanyl-D-isoglutaminyl-L-lysyl-D-alanyl-D-alanine  (cytosol)
   Genes: HMPREF9974_RS07805

10. phospho-N-acetylmuramoyl-pentapeptide-transferase (meso-2,6-diaminopimelate), EC 2.7.8.13
   Undecaprenyl phosphate + UDP-N-acetylmuramoyl-L-alanyl-D-glutamyl-meso-2,6-diaminopimeloyl-D-alanyl-D-alanine -> Undecaprenyl-diphospho-N-acetylmuramoyl-L-alanyl-D-glutamyl-meso-2,6-diaminopimeloyl-D-alanyl-D-alanine + UMP  (cytosol)
   Genes: WP_002446226.1 or HMPREF9974_RS07180

11. UDP-N-acetylglucosamine-N-acetylmuramyl-(pentapeptide)pyrophosphoryl-undecaprenol N-acetylglucosamine transferase, EC 2.4.1.227
   UDP-N-acetyl-alpha-D-glucosamine(2-) + Undecaprenyl-diphospho-N-acetylmuramoyl-L-alanyl-D-glutamyl-meso-2,6-diaminopimeloyl-D-alanyl-D-alanine -> H+ + Undecaprenyl-diphospho-N-acetylmuramoyl-(N-acetylglucosamine)-L-ala-D-glu-meso-2,6-diaminopimeloyl-D-ala-D-ala + UDP  (cytosol)
   Genes: WP_002467698.1 or HMPREF9974_RS09320

12. glutamine synthetase (uaagmda), EC 6.3.1.2
   ATP + Ammonium + Undecaprenyl-diphospho-N-acetylmuramoyl-(N-acetylglucosamine)-L-ala-D-glu-meso-2,6-diaminopimeloyl-D-ala-D-ala -> ADP + H+ + phosphate + Undecaprenyl-diphospho-N-acetylmuramoyl-(N-acetylglucosamine)-L-alanyl-D-glutaminyl-meso-2,6-diaminopimeloyl-D-alanyl-D-alanine  (cytosol)
   Genes: HMPREF9974_RS07805

13. Peptidoglycan subunit synthesis
   Peptidoglycan polymer (n-1 subunits) + H+ + Undecaprenyl-diphospho-N-acetylmuramoyl-(N-acetylglucosamine)-L-ala-D-glu-meso-2,6-diaminopimeloyl-D-ala-D-ala -> Peptidoglycan polymer (n subunits) + CO2 + Undecaprenyl diphosphate  (cytosol)
   Genes: HMPREF9974_RS09230 or HMPREF9974_RS03395

14. undecaprenyl-diphosphatase, EC 3.6.1.27
   H2O + Undecaprenyl diphosphate -> H+ + phosphate + Undecaprenyl phosphate  (cytosol)
   Genes: EQW00_RS10365 or HMPREF9974_RS11645

15. Teichoic acid glucose substituted export
   Peptidoglycan polymer (n-1 subunits) + Prenol-45n teichoic acid-glucose substituted <-> glycerol teichoic acid (n=45), linked, glucose substituted + Undecaprenyl phosphate  (cytosol)
   Genes: (HMPREF9974_RS11445 or HMPREF9974_RS03980) and (HMPREF9974_RS11440 or HMPREF9974_RS03975)

16. Teichoic acid unsubstituted export
   Peptidoglycan polymer (n-1 subunits) + Prenol-45n teichoic acid <-> glycerol teichoic acid (n=45), linked, unsubstituted + Undecaprenyl phosphate  (cytosol)
   Genes: (HMPREF9974_RS03980 or HMPREF9974_RS11445) and (HMPREF9974_RS03975 or HMPREF9974_RS11440)

17. Polyglycerol-phosphate alpha-glucosyltransferase
   Prenol-45n teichoic acid + 45 UDPglucose <-> 45 H+ + Prenol-45n teichoic acid-glucose substituted + 45 UDP  (cytosol)
   Genes: HMPREF9974_RS11085 or HMPREF9974_RS04880 or HMPREF9974_RS04430 or HMPREF9974_RS04155

18. Ethanolamine ammonia-lyase, EC 4.3.1.7
   Ethanolamine -> Acetaldehyde + Ammonium  (cytosol)
   Genes: HMPREF9974_RS03790 or WP_002440416.1

19. glucosamine-1-phosphate N-acetyltransferase, EC 2.3.1.157
   Acetyl-CoA + D-Glucosamine 1-phosphate -> N-Acetyl-D-glucosamine 1-phosphate + CoA + H+  (cytosol)
   Genes: 979220.3.2078_5_4.peg

20. glutamine synthetase (uaaAgld), EC 6.3.1.2
   ATP + Ammonium + Undecaprenyl-diphospho-N-acetylmuramoyl-(N-acetylglucosamine)-L-alanyl-D-glutamyl-L-lysyl-D-alanyl-D-alanine -> ADP + H+ + phosphate + Undecaprenyl-diphospho-N-acetylmuramoyl-(N-acetylglucosamine)-L-alanyl-D-glutaminyl-L-lysyl-D-alanyl-D-alanine  (cytosol)
   Genes: HMPREF9974_RS07805

21. Hexadecanoyl(palmitoyl)-glycerol-3-phosphate O-acyltransferase
   Glycerol 3-phosphate + fa6coa,Iso-C16:0 CoA Isohexadecanoyl-CoA <-> 1-hexadecanoyl-sn-glycerol 3-phosphate + CoA  (cytosol)
   Genes: plsY or (HMPREF9974_RS08010 and HMPREF9974_RS07410)

22. isoheptadecanoyl-UDP-glucosyltransferase (monoglucosyl)
   1,2-Diisoheptadecanoyl-sn-glycerol + UDPglucose <-> H+ + Monoglucosyl-1,2 diisoheptadecanoylglycerol + UDP  (cytosol)
   Genes: HMPREF9974_RS10965

23. isoheptadecanoyl-UDP-glucosyltransferase (diglucosyl)
   Monoglucosyl-1,2 diisoheptadecanoylglycerol + UDPglucose <-> Diglucosyl-1,2 diisoheptadecanoylglycerol + H+ + UDP  (cytosol)
   Genes: HMPREF9974_RS10965

24. isoheptadecanoyl-lipoteichoic acid synthesis (n=24), linked, unsubstituted, EC 2.7.8.12
   24 CDPglycerol + Diglucosyl-1,2 diisoheptadecanoylglycerol <-> 24 CMP + 24 H+ + Isoheptadecanoyllipoteichoic acid (n=24), linked, unsubstituted  (cytosol)
   Genes: HMPREF9974_RS0111815 or HMPREF9974_RS0111820

25. Isoheptadecanoyl-lipoteichoic acid synthesis n=24 linked glucose substituted
   Isoheptadecanoyllipoteichoic acid (n=24), linked, unsubstituted + 24 UDPglucose <-> 24 H+ + Isoheptadecanoyllipoteichoic acid (n=24), linked, glucose substituted + 24 UDP  (cytosol)
   Genes: HMPREF9974_RS04880 or HMPREF9974_RS04155 or HMPREF9974_RS04430 or HMPREF9974_RS11085

26. Isoheptadecanoyl-lipoteichoic acid synthesis n=24 unlinked D-alanine substituted
   24 D-alanine + 24 ATP + Isoheptadecanoyllipoteichoic acid (n=24), linked, unsubstituted -> 24 AMP + 24 H2O + Isoheptadecanoyllipoteichoic acid (n=24), linked, D-alanine substituted + 24 Diphosphate  (cytosol)
   Genes: HMPREF9974_RS02015

27. isoheptadecanoyl-lipoteichoic acid synthesis (n=24), linked, N-acetylglucosamine substituted, EC 2.7.8.-
   Isoheptadecanoyllipoteichoic acid (n=24), linked, unsubstituted + 24 UDP-N-acetyl-alpha-D-glucosamine(2-) <-> 24 H+ + Isoheptadecanoyllipoteichoic acid (n=24), linked, N-acetyl-D-glucosamine + 24 UDP  (cytosol)
   Genes: HMPREF9974_RS10640

28. isopentadecanoyl-UDP-glucosyltransferase (monoglucosyl)
   1,2-Diisopentadecanoyl-sn-glycerol + UDPglucose <-> H+ + Monoglucosyl-1,2 diisopentadecanoylglycerol + UDP  (cytosol)
   Genes: HMPREF9974_RS10965

29. isopentadecanoyl-UDP-glucosyltransferase (diglucosyl)
   Monoglucosyl-1,2 diisopentadecanoylglycerol + UDPglucose <-> Diglucosyl-1,2 diisopentadecanoylglycerol + H+ + UDP  (cytosol)
   Genes: HMPREF9974_RS10965

30. isopentadecanoyl-lipoteichoic acid synthesis (n=24), linked, unsubstituted, EC 2.7.8.12
   24 CDPglycerol + Diglucosyl-1,2 diisopentadecanoylglycerol <-> 24 CMP + 24 H+ + Isopentadecanoyllipoteichoic acid (n=24), linked, unsubstituted  (cytosol)
   Genes: HMPREF9974_RS0111820 or HMPREF9974_RS0111815

31. Isopentadecanoyl-lipoteichoic acid synthesis n=24 linked glucose substituted
   Isopentadecanoyllipoteichoic acid (n=24), linked, unsubstituted + 24 UDPglucose <-> 24 H+ + Isopentadecanoyllipoteichoic acid (n=24), linked, glucose substituted + 24 UDP  (cytosol)
   Genes: HMPREF9974_RS04155 or HMPREF9974_RS04430 or HMPREF9974_RS04880 or HMPREF9974_RS11085

32. Isopentadecanoyl-lipoteichoic acid synthesis n=24 unlinked D-alanine substituted
   24 D-alanine + 24 ATP + Isopentadecanoyllipoteichoic acid (n=24), linked, unsubstituted -> 24 AMP + 24 H2O + Isopentadecanoyllipoteichoic acid (n=24), linked, D-alanine substituted + 24 Diphosphate  (cytosol)
   Genes: HMPREF9974_RS02015

33. isopentadecanoyl-lipoteichoic acid synthesis (n=24), linked, N-acetylglucosamine substituted, EC 2.7.8.-
   Isopentadecanoyllipoteichoic acid (n=24), linked, unsubstituted + 24 UDP-N-acetyl-alpha-D-glucosamine(2-) <-> 24 H+ + Isopentadecanoyllipoteichoic acid (n=24), linked, N-acetyl-D-glucosamine + 24 UDP  (cytosol)
   Genes: HMPREF9974_RS10640

34. isotetradecanoyl-UDP-glucosyltransferase (monoglucosyl)
   1,2-Diisotetradecanoyl-sn-glycerol + UDPglucose <-> H+ + Monoglucosyl-1,2 diisotetradecanoylglycerol + UDP  (cytosol)
   Genes: HMPREF9974_RS10965

35. isotetradecanoyl-UDP-glucosyltransferase (diglucosyl)
   Monoglucosyl-1,2 diisotetradecanoylglycerol + UDPglucose <-> Diglucosyl-1,2 diisotetradecanoylglycerol + H+ + UDP  (cytosol)
   Genes: HMPREF9974_RS10965

36. isotetradecanoyl-lipoteichoic acid synthesis (n=24), linked, unsubstituted, EC 2.7.8.12
   24 CDPglycerol + Diglucosyl-1,2 diisotetradecanoylglycerol <-> 24 CMP + 24 H+ + Isotetradecanoyllipoteichoic acid (n=24), linked, unsubstituted  (cytosol)
   Genes: HMPREF9974_RS0111815 or HMPREF9974_RS0111820

37. Isotetradecanoyl-lipoteichoic acid synthesis n=24 linked glucose substituted
   Isotetradecanoyllipoteichoic acid (n=24), linked, unsubstituted + 24 UDPglucose <-> 24 H+ + Isotetradecanoyllipoteichoic acid (n=24), linked, glucose substituted + 24 UDP  (cytosol)
   Genes: HMPREF9974_RS04430 or HMPREF9974_RS04155 or HMPREF9974_RS04880 or HMPREF9974_RS11085

38. Isotetradecanoyl-lipoteichoic acid synthesis n=24 unlinked D-alanine substituted
   24 D-alanine + 24 ATP + Isotetradecanoyllipoteichoic acid (n=24), linked, unsubstituted -> 24 AMP + 24 H2O + Isotetradecanoyllipoteichoic acid (n=24), linked, D-alanine substituted + 24 Diphosphate  (cytosol)
   Genes: HMPREF9974_RS02015

39. isotetradecanoyl-lipoteichoic acid synthesis (n=24), linked, N-acetylglucosamine substituted, EC 2.7.8.-
   Isotetradecanoyllipoteichoic acid (n=24), linked, unsubstituted + 24 UDP-N-acetyl-alpha-D-glucosamine(2-) <-> 24 H+ + Isotetradecanoyllipoteichoic acid (n=24), linked, N-acetyl-D-glucosamine + 24 UDP  (cytosol)
   Genes: HMPREF9974_RS10640

40. isohexadecanoyl-UDP-glucosyltransferase (monoglucosyl)
   1,2-Diisohexadecanoyl-sn-glycerol + UDPglucose <-> H+ + Monoglucosyl-1,2 diisohexadecanoylglycerol + UDP  (cytosol)
   Genes: HMPREF9974_RS10965

41. isohexadecanoyl-UDP-glucosyltransferase (diglucosyl)
   Monoglucosyl-1,2 diisohexadecanoylglycerol + UDPglucose <-> Diglucosyl-1,2 diisohexadecanoylglycerol + H+ + UDP  (cytosol)
   Genes: HMPREF9974_RS10965

42. isohexadecanoyl-lipoteichoic acid synthesis (n=24), linked, unsubstituted, EC 2.7.8.12
   24 CDPglycerol + Diglucosyl-1,2 diisohexadecanoylglycerol <-> 24 CMP + 24 H+ + Isohexadecanoyllipoteichoic acid (n=24), linked, unsubstituted  (cytosol)
   Genes: HMPREF9974_RS0111820 or HMPREF9974_RS0111815

43. Isohexadecanoyl-lipoteichoic acid synthesis n=24 linked glucose substituted
   Isohexadecanoyllipoteichoic acid (n=24), linked, unsubstituted + 24 UDPglucose <-> 24 H+ + Isohexadecanoyllipoteichoic acid (n=24), linked, glucose substituted + 24 UDP  (cytosol)
   Genes: HMPREF9974_RS04430 or HMPREF9974_RS04155 or HMPREF9974_RS04880 or HMPREF9974_RS11085

44. Isohexadecanoyl-lipoteichoic acid synthesis n=24 unlinked D-alanine substituted
   24 D-alanine + 24 ATP + Isohexadecanoyllipoteichoic acid (n=24), linked, unsubstituted -> 24 AMP + 24 H2O + Isohexadecanoyllipoteichoic acid (n=24), linked, D-alanine substituted + 24 Diphosphate  (cytosol)
   Genes: HMPREF9974_RS02015

45. isohexadecanoyl-lipoteichoic acid synthesis (n=24), linked, N-acetylglucosamine substituted, EC 2.7.8.-
   Isohexadecanoyllipoteichoic acid (n=24), linked, unsubstituted + 24 UDP-N-acetyl-alpha-D-glucosamine(2-) <-> 24 H+ + Isohexadecanoyllipoteichoic acid (n=24), linked, N-acetyl-D-glucosamine + 24 UDP  (cytosol)
   Genes: HMPREF9974_RS10640

46. Myristoyl-UDP-glucosyltransferase monoglucosyl
   1,2-Diacyl-sn-glycerol (ditetradecanoyl, n-C14:0) + UDPglucose <-> H+ + Monoglucosyl-1,2 dimyristoylglycerol + UDP  (cytosol)
   Genes: HMPREF9974_RS10965

47. Myristoyl-UDP-glucosyltransferase diglucosyl
   Monoglucosyl-1,2 dimyristoylglycerol + UDPglucose <-> Diglucosyl-1,2 dimyristoylglycerol + H+ + UDP  (cytosol)
   Genes: HMPREF9974_RS10965

48. myristoyl-lipoteichoic acid synthesis (n=24), linked, unsubstituted, EC 2.7.8.12
   24 CDPglycerol + Diglucosyl-1,2 dimyristoylglycerol <-> 24 CMP + 24 H+ + Myristoyllipoteichoic acid (n=24), linked, unsubstituted  (cytosol)
   Genes: HMPREF9974_RS0111820 or HMPREF9974_RS0111815

49. Myristoyl-lipoteichoic acid synthesis n=24 linked glucose substituted
   Myristoyllipoteichoic acid (n=24), linked, unsubstituted + 24 UDPglucose <-> 24 H+ + Myristoyllipoteichoic acid (n=24), linked, glucose substituted + 24 UDP  (cytosol)
   Genes: HMPREF9974_RS04430 or HMPREF9974_RS04155 or HMPREF9974_RS04880 or HMPREF9974_RS11085

50. Myristoyl-lipoteichoic acid synthesis n=24 unlinked D-alanine substituted
   24 D-alanine + 24 ATP + Myristoyllipoteichoic acid (n=24), linked, unsubstituted -> 24 AMP + 24 H2O + Myristoyllipoteichoic acid (n=24), linked, D-alanine substituted + 24 Diphosphate  (cytosol)
   Genes: HMPREF9974_RS02015

51. myristoyl-lipoteichoic acid synthesis (n=24), linked, N-acetylglucosamine substituted, EC 2.7.8.-
   Myristoyllipoteichoic acid (n=24), linked, unsubstituted + 24 UDP-N-acetyl-alpha-D-glucosamine(2-) <-> 24 H+ + Myristoyllipoteichoic acid (n=24), linked, N-acetyl-D-glucosamine + 24 UDP  (cytosol)
   Genes: HMPREF9974_RS10640

52. phosphoglucosamine mutase, EC 5.4.2.10
   D-Glucosamine 1-phosphate <-> D-Glucosamine 6-phosphate  (cytosol)
   Genes: 979220.3.1551_3.peg or 979220.3.1840_3.peg

53. Palmitoyl-UDP-glucosyltransferase monoglucosyl
   1,2-Diacyl-sn-glycerol (dihexadecanoyl, n-C16:0) + UDPglucose <-> H+ + Monoglucosyl-1,2 dipalmitoylglycerol + UDP  (cytosol)
   Genes: HMPREF9974_RS10965

54. Palmitoyl-UDP-glucosyltransferase diglucosyl
   Monoglucosyl-1,2 dipalmitoylglycerol + UDPglucose <-> Diglucosyl-1,2 dipalmitoylglycerol + H+ + UDP  (cytosol)
   Genes: HMPREF9974_RS10965

55. palmitoyl-lipoteichoic acid synthesis (n=24), linked, unsubstituted, EC 2.7.8.12
   24 CDPglycerol + Diglucosyl-1,2 dipalmitoylglycerol <-> 24 CMP + 24 H+ + Palmitoyllipoteichoic acid (n=24), linked, unsubstituted  (cytosol)
   Genes: HMPREF9974_RS0111815 or HMPREF9974_RS0111820

56. Palmitoyl-lipoteichoic acid synthesis n=24 linked glucose substituted
   Palmitoyllipoteichoic acid (n=24), linked, unsubstituted + 24 UDPglucose <-> 24 H+ + Palmitoyllipoteichoic acid (n=24), linked, glucose substituted + 24 UDP  (cytosol)
   Genes: HMPREF9974_RS04155 or HMPREF9974_RS04430 or HMPREF9974_RS04880 or HMPREF9974_RS11085

57. Palmitoyl-lipoteichoic acid synthesis n=24 unlinked D-alanine substituted
   24 D-alanine + 24 ATP + Palmitoyllipoteichoic acid (n=24), linked, unsubstituted -> 24 AMP + 24 H2O + Palmitoyllipoteichoic acid (n=24), linked, D-alanine substituted + 24 Diphosphate  (cytosol)
   Genes: HMPREF9974_RS02015

58. palmitoyl-lipoteichoic acid synthesis (n=24), linked, N-acetylglucosamine substituted, EC 2.7.8.-
   Palmitoyllipoteichoic acid (n=24), linked, unsubstituted + 24 UDP-N-acetyl-alpha-D-glucosamine(2-) <-> 24 H+ + Palmitoyllipoteichoic acid (n=24), linked, N-acetyl-D-glucosamine + 24 UDP  (cytosol)
   Genes: HMPREF9974_RS10640

59. Stearoyl-glycerol-3-phosphate O-acyltransferase
   Glycerol 3-phosphate + Stearoyl-CoA (n-C18:0CoA) -> 1-octadecanoyl-sn-glycerol 3-phosphate + CoA  (cytosol)
   Genes: plsY or (HMPREF9974_RS07410 and HMPREF9974_RS08010)

60. Stearoyl-UDP-glucosyltransferase monoglucosyl
   1,2-Diacyl-sn-glycerol (dioctadecanoyl, n-C18:0) + UDPglucose -> H+ + Monoglucosyl-1,2 distearoylglycerol + UDP  (cytosol)
   Genes: HMPREF9974_RS10965

61. Stearoyl-UDP-glucosyltransferase diglucosyl
   Monoglucosyl-1,2 distearoylglycerol + UDPglucose -> Diglucosyl-1,2 distearoylglycerol + H+ + UDP  (cytosol)
   Genes: HMPREF9974_RS10965

62. stearoyl-lipoteichoic acid synthesis (n=24), linked, unsubstituted, EC 2.7.8.12
   24 CDPglycerol + Diglucosyl-1,2 distearoylglycerol <-> 24 CMP + 24 H+ + Stearoyllipoteichoic acid (n=24), linked, unsubstituted  (cytosol)
   Genes: HMPREF9974_RS0111820 or HMPREF9974_RS0111815

63. Stearoyl-lipoteichoic acsd synthesis n=24 linked glucose substituted
   Stearoyllipoteichoic acid (n=24), linked, unsubstituted + 24 UDPglucose <-> 24 H+ + Stearoyllipoteichoic acid (n=24), linked, glucose substituted + 24 UDP  (cytosol)
   Genes: HMPREF9974_RS04880 or HMPREF9974_RS04430 or HMPREF9974_RS04155 or HMPREF9974_RS11085

64. Stearoyl-lipoteichoic acid synthesis n=24 unlinked D-alanine substituted
   24 D-alanine + 24 ATP + Stearoyllipoteichoic acid (n=24), linked, unsubstituted -> 24 AMP + 24 H2O + 24 Diphosphate + Stearoyllipoteichoic acid (n=24), linked, D-alanine substituted  (cytosol)
   Genes: HMPREF9974_RS02015

65. stearoyl-lipoteichoic acid synthesis (n=24), linked, N-acetylglucosamine substituted, EC 2.7.8.-
   Stearoyllipoteichoic acid (n=24), linked, unsubstituted + 24 UDP-N-acetyl-alpha-D-glucosamine(2-) <-> 24 H+ + Stearoyllipoteichoic acid (n=24), linked, N-acetyl-D-glucosamine + 24 UDP  (cytosol)
   Genes: HMPREF9974_RS10640

66. Tetradecanoyl-CoA(myristoyl)-glycerol-3-phosphate O-acyltransferase
   Glycerol 3-phosphate + Tetradecanoyl-CoA (n-C14:0CoA) <-> 1-tetradecanoyl-sn-glycerol 3-phosphate + CoA  (cytosol)
   Genes: plsY or (HMPREF9974_RS07410 and HMPREF9974_RS08010)

67. anteisopentadecanoyl-lipoteichoic acid synthesis (n=24), linked, unsubstituted, EC 2.7.8.12
   24 CDPglycerol + Diglucosyl-1,2 dianteisopentadecanoylglycerol <-> Anteisopentadecanoyllipoteichoic acid (n=24), linked, unsubstituted + 24 CMP + 24 H+  (cytosol)
   Genes: HMPREF9974_RS0111815 or HMPREF9974_RS0111820

68. Anteisopentadecanoyl-lipoteichoic acid synthesis n=24 linked glucose substituted
   Anteisopentadecanoyllipoteichoic acid (n=24), linked, unsubstituted + 24 UDPglucose <-> Anteisopentadecanoyllipoteichoic acid (n=24), linked, glucose substituted + 24 H+ + 24 UDP  (cytosol)
   Genes: HMPREF9974_RS11085 or HMPREF9974_RS04880 or HMPREF9974_RS04430 or HMPREF9974_RS04155

69. Anteisopentadecanoyl-lipoteichoic acid synthesis n=24 unlinked D-alanine substituted
   Anteisopentadecanoyllipoteichoic acid (n=24), linked, unsubstituted + 24 D-alanine + 24 ATP -> Anteisopentadecanoyllipoteichoic acid (n=24), linked, D-alanine substituted + 24 AMP + 24 H2O + 24 Diphosphate  (cytosol)
   Genes: HMPREF9974_RS02015

70. anteisopentadecanoyl-lipoteichoic acid synthesis (n=24), linked, N-acetylglucosamine substituted, EC 2.7.8.-
   Anteisopentadecanoyllipoteichoic acid (n=24), linked, unsubstituted + 24 UDP-N-acetyl-alpha-D-glucosamine(2-) <-> Anteisopentadecanoyllipoteichoic acid (n=24), linked, N-acetyl-D-glucosamine + 24 H+ + 24 UDP  (cytosol)
   Genes: HMPREF9974_RS10640

71. anteisoheptadecanoyl-lipoteichoic acid synthesis (n=24), linked, unsubstituted, EC 2.7.8.12
   24 CDPglycerol + Diglucosyl-1,2 dianteisoheptadecanoylglycerol <-> Anteisoheptadecanoyllipoteichoic acid (n=24), linked, unsubstituted + 24 CMP + 24 H+  (cytosol)
   Genes: HMPREF9974_RS0111820 or HMPREF9974_RS0111815

72. Anteisoheptadecanoyl-lipoteichoic acid synthesis n=24 linked glucose substituted
   Anteisoheptadecanoyllipoteichoic acid (n=24), linked, unsubstituted + 24 UDPglucose <-> Anteisoheptadecanoyllipoteichoic acid (n=24), linked, glucose substituted + 24 H+ + 24 UDP  (cytosol)
   Genes: HMPREF9974_RS04155 or HMPREF9974_RS04430 or HMPREF9974_RS04880 or HMPREF9974_RS11085

73. Anteisoheptadecanoyl-lipoteichoic acid synthesis n=24 unlinked D-alanine substituted
   Anteisoheptadecanoyllipoteichoic acid (n=24), linked, unsubstituted + 24 D-alanine + 24 ATP -> Anteisoheptadecanoyllipoteichoic acid (n=24), linked, D-alanine substituted + 24 AMP + 24 H2O + 24 Diphosphate  (cytosol)
   Genes: HMPREF9974_RS02015

74. anteisoheptadecanoyl-lipoteichoic acid synthesis (n=24), linked, N-acetylglucosamine substituted, EC 2.7.8.-
   Anteisoheptadecanoyllipoteichoic acid (n=24), linked, unsubstituted + 24 UDP-N-acetyl-alpha-D-glucosamine(2-) <-> Anteisoheptadecanoyllipoteichoic acid (n=24), linked, N-acetyl-D-glucosamine + 24 H+ + 24 UDP  (cytosol)
   Genes: HMPREF9974_RS10640

75. UDP-N-acetylenolpyruvoylglucosamine reductase, EC 1.1.1.158
   H+ + NADPH + UDP-N-acetyl-3-O-(1-carboxyvinyl)-D-glucosamine -> NADP+ + UDP-N-acetylmuramate  (cytosol)
   Genes: murB or HMPREF9974_RS10595

76. UDP-N-acetylmuramoyl-L-alanine synthetase, EC 6.3.2.8
   L-alanine + ATP + UDP-N-acetylmuramate -> ADP + H+ + phosphate + UDP-N-acetylmuramoyl-L-alanine  (cytosol)
   Genes: WP_002457090.1 or HMPREF9974_RS03365

77. UDP-N-acetylmuramoyl-L-alanyl-D-glutamate synthetase, EC 6.3.2.9
   ATP + D-Glutamate + UDP-N-acetylmuramoyl-L-alanine -> ADP + H+ + phosphate + UDP-N-acetylmuramoyl-L-alanyl-D-glutamate  (cytosol)
   Genes: WP_002469570.1 or HMPREF9974_RS07185

78. UDP-N-acetylmuramoyl-L-alanyl-D-glutamate:L-lysine ligase
   ATP + L-lysine + UDP-N-acetylmuramoyl-L-alanyl-D-glutamate <-> ADP + H+ + phosphate + UDP-N-acetylmuramoyl-L-alanyl-alpha-D-glutamyl-L-lysine  (cytosol)
   Genes: HMPREF9974_RS08780 or EQW00_RS06500

79. UDP-N-acetylmuramoyl-L-alanyl-D-glutamyl-meso-2,6-diaminopimelate synthetase, EC 6.3.2.13
   meso-2,6-Diaminoheptanedioate + ATP + UDP-N-acetylmuramoyl-L-alanyl-D-glutamate -> ADP + H+ + phosphate + UDP-N-acetylmuramoyl-L-alanyl-D-gamma-glutamyl-meso-2,6-diaminopimelate  (cytosol)

80. UDP-N-acetylmuramoyl-L-alanyl-D-glutamyl-meso-2,6-diaminopimeloyl-D-alanyl-D-alanine synthetase, EC 6.3.2.15
   D-Alanyl-D-alanine + ATP + UDP-N-acetylmuramoyl-L-alanyl-D-gamma-glutamyl-meso-2,6-diaminopimelate -> ADP + H+ + phosphate + UDP-N-acetylmuramoyl-L-alanyl-D-glutamyl-meso-2,6-diaminopimeloyl-D-alanyl-D-alanine  (cytosol)
   Genes: EQW00_RS04300

81. Undecaprenyl diphosphate synthase, EC 2.5.1.31
   Farnesyl diphosphate + 8 Isopentenyl diphosphate -> 8 Diphosphate + Undecaprenyl diphosphate  (cytosol)
   Genes: HMPREF9974_RS07560

82. URFGTT, EC 2.1.1.-
   2-Octaprenyl-6-methoxy-1,4-benzoquinone + S-Adenosyl-L-methionine -> 2-Octaprenyl-3-methyl-6-methoxy-1,4-benzoquinone + S-Adenosyl-L-homocysteine + H+  (cytosol)
   Genes: 979220.3.519_13.peg

Genes: HMPREF9974_RS10640, HMPREF9974_RS02000, HMPREF9974_RS02015, dltC, HMPREF9974_RS02010, HMPREF9974_RS02005, HMPREF9974_RS08780, EQW00_RS06500, WP_002446226.1, HMPREF9974_RS07180, HMPREF9974_RS11450, HMPREF9974_RS0111820, HMPREF9974_RS0111815, HMPREF9974_RS03790, WP_002440416.1, 979220.3.2078_5_4.peg, HMPREF9974_RS07805, plsY, HMPREF9974_RS08010, HMPREF9974_RS07410, HMPREF9974_RS10965, HMPREF9974_RS09230, HMPREF9974_RS03395, 979220.3.1551_3.peg, 979220.3.1840_3.peg, HMPREF9974_RS11085, HMPREF9974_RS04880, HMPREF9974_RS04430, HMPREF9974_RS04155, HMPREF9974_RS00410, HMPREF9974_RS03980, HMPREF9974_RS11445, HMPREF9974_RS03975, HMPREF9974_RS11440, HMPREF9974_RS09320, WP_002467698.1, WP_002469570.1, HMPREF9974_RS07185, WP_002457090.1, HMPREF9974_RS03365, murB, HMPREF9974_RS10595, EQW00_RS10365, HMPREF9974_RS11645, HMPREF9974_RS07560, EQW00_RS04300, 979220.3.519_13.peg

Subsystem: Cell wall biosynthesis